# Carbon fixation in photosynthetic organisms - Prochlorococcus marinus subsp. pastoris CCMP1986
KEGG pathway pmm00710
Organism: Prochlorococcus marinus subsp. pastoris CCMP1986 (Prokaryotes > Bacteria > Cyanobacteriota > Prochlorococcus)
The steps and any description are KEGG's general ones. This genome's genes are matched to them by orthology.
Class: Metabolism > Energy metabolism

[Reductive pentose phosphate cycle (Calvin cycle) (module M00165, complete in this genome)]
(1) CO2 + D-Ribulose 1,5-bisphosphate => 3-Phospho-D-glycerate. D-Ribulose 1,5-bisphosphate + CO2 + H2O <=> 2 3-Phospho-D-glycerate (R00024, EC 4.1.1.39). Catalysed by ribulose-bisphosphate carboxylase large chain: rbcL (PMM0550); ribulose-bisphosphate carboxylase small chain: rbcS (PMM0551).
(2) 3-Phospho-D-glycerate => 3-Phospho-D-glyceroyl phosphate. ATP + 3-Phospho-D-glycerate <=> ADP + 3-Phospho-D-glyceroyl phosphate (R01512, EC 2.7.2.3). Catalysed by phosphoglycerate kinase: pgk (PMM0195).
(3) 3-Phospho-D-glyceroyl phosphate => D-Glyceraldehyde 3-phosphate. D-Glyceraldehyde 3-phosphate + Orthophosphate + NAD+ <=> 3-Phospho-D-glyceroyl phosphate + NADH + H+ (R01061, EC 1.2.1.59). Catalysed by glyceraldehyde-3-phosphate dehydrogenase (NAD(P)+) (phosphorylating): gap2 (PMM0023). Alternatively: D-Glyceraldehyde 3-phosphate + Orthophosphate + NADP+ <=> 3-Phospho-D-glyceroyl phosphate + NADPH + H+ (R01063, EC 1.2.1.59). Catalysed by glyceraldehyde-3-phosphate dehydrogenase (NAD(P)+) (phosphorylating): gap2.
(4) D-Glyceraldehyde 3-phosphate <=> Glycerone phosphate (R01015, EC 5.3.1.1). Catalysed by triosephosphate isomerase (TIM): tpi (PMM0829).
(5) D-Glyceraldehyde 3-phosphate + Glycerone phosphate => D-Fructose 1,6-bisphosphate. D-Fructose 1,6-bisphosphate <=> Glycerone phosphate + D-Glyceraldehyde 3-phosphate (R01068, EC 4.1.2.13). Catalysed by fructose-bisphosphate aldolase, class II: cbbA (PMM0781).
(6) D-Fructose 1,6-bisphosphate => D-Fructose 6-phosphate. D-Fructose 1,6-bisphosphate + H2O <=> D-Fructose 6-phosphate + Orthophosphate (R00762, EC 3.1.3.11). Catalysed by fructose-1,6-bisphosphatase II / sedoheptulose-1,7-bisphosphatase: glpX (PMM0767).
(7) D-Fructose 6-phosphate + D-Glyceraldehyde 3-phosphate <=> D-Erythrose 4-phosphate + D-Xylulose 5-phosphate (R01067, EC 2.2.1.1). Catalysed by transketolase: PMM1235, PMM1236, tktA (PMM1610).
(8) D-Erythrose 4-phosphate + Glycerone phosphate => Sedoheptulose 1,7-bisphosphate. Sedoheptulose 1,7-bisphosphate <=> Glycerone phosphate + D-Erythrose 4-phosphate (R01829, EC 4.1.2.13). Catalysed by fructose-bisphosphate aldolase, class II: cbbA.
(9) From the product of step 7: D-Erythrose 4-phosphate + D-Fructose 6-phosphate => Sedoheptulose 7-phosphate + D-Glyceraldehyde 3-phosphate. Sedoheptulose 7-phosphate + D-Glyceraldehyde 3-phosphate <=> D-Erythrose 4-phosphate + D-Fructose 6-phosphate (R08575, EC 2.2.1.2). Catalysed by transaldolase: tal (PMM0519).
(10) From the product of step 8: Sedoheptulose 1,7-bisphosphate => Sedoheptulose 7-phosphate. Sedoheptulose 1,7-bisphosphate + H2O <=> Sedoheptulose 7-phosphate + Orthophosphate (R01845, EC 3.1.3.11, 3.1.3.37). Catalysed by fructose-1,6-bisphosphatase II / sedoheptulose-1,7-bisphosphatase: glpX.
(11) Sedoheptulose 7-phosphate + D-Glyceraldehyde 3-phosphate <=> D-Ribose 5-phosphate + D-Xylulose 5-phosphate (R01641, EC 2.2.1.1). Catalysed by transketolase: PMM1235, PMM1236, tktA.
(12) D-Ribose 5-phosphate <=> D-Ribulose 5-phosphate (R01056, EC 5.3.1.6). Catalysed by ribose 5-phosphate isomerase A: rpiA (PMM1489).
(13) From the product of step 11: D-Xylulose 5-phosphate => D-Ribulose 5-phosphate. D-Ribulose 5-phosphate <=> D-Xylulose 5-phosphate (R01529, EC 5.1.3.1). Catalysed by ribulose-phosphate 3-epimerase: rpe (PMM0766).
(14) D-Ribulose 5-phosphate => D-Ribulose 1,5-bisphosphate. ATP + D-Ribulose 5-phosphate <=> ADP + D-Ribulose 1,5-bisphosphate (R01523, EC 2.7.1.19). Catalysed by phosphoribulokinase: prk (PMM0785).

[Further reactions]
  Phosphoenolpyruvate => Oxaloacetate. Orthophosphate + Oxaloacetate <=> H2O + Phosphoenolpyruvate + CO2 (R00345, EC 4.1.1.31). Catalysed by phosphoenolpyruvate carboxylase: ppc (PMM1575).

[Modules complete in this genome]
  Reductive pentose phosphate cycle (Calvin cycle) (M00165)
